Anaplerotic Reactions in Escherichia coli str. K-12 substr. MG1655
Subsystem of b3708_del (aarthi31/MetQuest-OLD), a genome-scale metabolic model of Escherichia coli str. K-12 substr. MG1655. It holds 8 reactions and 10 genes.
The model file names no subsystems; reactions are grouped by the subsystem or pathway that their identifiers have in BiGG, VMH, KEGG or MetaCyc, so a group may be only a fragment of its pathway.

1. Isocitrate lyase (ICL), EC 4.1.3.1
   Isocitrate -> Glyoxylate + Succinate  (cytosol)
   Genes: aceA

2. malate synthase (MALS), EC 2.3.3.9
   Acetyl CoA + Glyoxylate + H2O -> CoA + H + L Malate  (cytosol)
   Genes: aceB or glcB

3. malic enzyme NAD (ME1), EC 1.1.1.38, 1.1.1.39
   L Malate + NAD+ -> CO2 + Nicotinamide adenine dinucleotide reduced + Pyruvate  (cytosol)
   Genes: maeA

4. malic enzyme NADP (ME2), EC 1.1.1.40
   L Malate + NADP+ -> CO2 + Nicotinamide adenine dinucleotide phosphate reduced + Pyruvate  (cytosol)
   Genes: maeB

5. inorganic diphosphatase (PPA), EC 3.6.1.1
   H2O + Diphosphate -> H + 2 Phosphate  (cytosol)
   Genes: ppa or ppx or umpG

6. inorganic triphosphatase (PPA2), EC 3.6.1.25
   H2O + Inorganic triphosphate -> H + Phosphate + Diphosphate  (cytosol)
   Genes: umpG or ppx

7. phosphoenolpyruvate carboxylase (PPC), EC 4.1.1.31
   CO2 + H2O + Phosphoenolpyruvate -> H + Oxaloacetate + Phosphate  (cytosol)
   Genes: ppc

8. phosphoenolpyruvate carboxykinase (PPCK), EC 4.1.1.49
   ATP + Oxaloacetate -> ADP + CO2 + Phosphoenolpyruvate  (cytosol)
   Genes: pck

Genes: aceA, aceB, glcB, maeA, maeB, ppa, ppx, umpG, ppc, pck